lipoate biosynthesis and incorporation II in an organism or community that the file does not name
Subsystem of CC (cumbof/muODE), a genome-scale metabolic model of an organism or community that the file does not name. It holds 3 reactions and 1 gene.

- ATP + Lipoate → PPi + Lipoyl-AMP in the cytosol. ATP:lipoate adenylyltransferase (EC 6.3.1.20), encoded by CP102277_1_807. KEGG R07770; MetaNetX MNXR101081.
- Lipoyl-AMP + Apoprotein → 2 H+ + AMP + Protein N6-(lipoyl)lysine in the cytosol. rxn07585 (EC 6.3.1.20), encoded by CP102277_1_807. KEGG R07771; MetaNetX MNXR111358.
- ATP + (R)-Lipoic acid → PPi + Lipoyl-AMP in the cytosol. ATP:lipoate adenylyltransferase (EC 6.3.1.20), encoded by CP102277_1_807.